Leptolyngbya_sp.O-77 (paromita98/RECONSTRUCTION-OF-GENOME-SCALE-METABOLIC-MODEL): 4-nitrophenol degradation II
Organism: an organism or community that the file does not name
3 reactions and 4 genes.

1. 3-oxoadipate:NAD+ oxidoreductase (rxn02141_c0), EC 1.3.1.32
   H+ + NADH + Maleylacetate → NAD + 3-Oxoadipate  (cytosol)
   Genes: NZ_AP017367_1_1610147_1608759 or NZ_AP017367_1_3377045_3378466 or NZ_AP017367_1_3406301_3404772 or NZ_AP017367_1_834829_833447

2. 3-oxoadipate:NADP+ oxidoreductase (rxn02142_c0), EC 1.3.1.32
   H+ + NADPH + Maleylacetate → NADP + 3-Oxoadipate  (cytosol)
   Genes: NZ_AP017367_1_1610147_1608759 or NZ_AP017367_1_3377045_3378466 or NZ_AP017367_1_3406301_3404772 or NZ_AP017367_1_834829_833447

3. maleylacetate reductase (rxn16086_c0), EC 1.3.1.32
   H+ + NADH + 5-Methylmaleylacetate → NAD + 2-Methyl-3-oxoadipate  (cytosol)
   Genes: NZ_AP017367_1_1610147_1608759 or NZ_AP017367_1_3377045_3378466 or NZ_AP017367_1_3406301_3404772 or NZ_AP017367_1_834829_833447

Genes: NZ_AP017367_1_1610147_1608759, NZ_AP017367_1_3377045_3378466, NZ_AP017367_1_3406301_3404772, NZ_AP017367_1_834829_833447